Glycolysis/gluconeogenesis in Helicobacter pylori Hp H 29
Subsystem of AGORA2 Helicobacter pylori Hp H 29, a genome-scale metabolic model of Helicobacter pylori Hp H 29, version 2.01. It holds 20 reactions and 19 genes.
Reactions are grouped by the subsystem they have in other AGORA2 strains.

1. alcohol dehydrogenase (ethanol), EC 1.1.1.1, 1.1.1.71
   Ethanol + NAD+ ⇌ Acetaldehyde + H+ + NADH  (cytoplasm)
   Genes: AYS19_RS04665 or AYS19_RS07820 or AYS19_RS07820 or AYS19_RS04665

2. Enolase, EC 4.2.1.11
   D-Glycerate 2-phosphate ⇌ H2O + Phosphoenolpyruvate  (cytoplasm)
   Genes: 992042.3.245_3.peg

3. Fructose-Bisphosphate Aldolase, EC 4.1.2.13
   D-Fructose 1,6-bisphosphate ⇌ Dihydroxyacetone phosphate + Glyceraldehyde 3-phosphate  (cytoplasm)
   Genes: 992042.3.265_5.peg

4. Triose-Phosphate Isomerase, EC 5.3.1.1
   Dihydroxyacetone phosphate ⇌ Glyceraldehyde 3-phosphate  (cytoplasm)
   Genes: 992042.3.283_45.peg

5. Glyceraldehyde-3-Phosphate Dehydrogenase, EC 1.2.1.12, 1.2.1.59
   Glyceraldehyde 3-phosphate + NAD+ + phosphate ⇌ 3-Phospho-D-glyceroyl phosphate + H+ + NADH  (cytoplasm)
   Genes: 992042.3.1078_11.peg or 992042.3.1459_11.peg

6. Diphosphoglyceromutase, EC 5.4.2.4
   3-Phospho-D-glyceroyl phosphate ⇌ 2,3-bisphosphonato-D-glycerate(5-) + H+  (cytoplasm)
   Genes: AYS19_RS06715

7. Phosphoglycerate Kinase, EC 2.7.2.3
   3-Phospho-D-glycerate + ATP ⇌ 3-Phospho-D-glyceroyl phosphate + ADP  (cytoplasm)
   Genes: 992042.3.1458_30.peg

8. Fructose-Bisphosphatase, EC 3.1.3.11
   D-Fructose 1,6-bisphosphate + H2O → D-Fructose 6-phosphate + phosphate  (cytoplasm)
   Genes: 992042.3.1628_8.peg

9. beta-D-Glucose 6-phosphate ketol-isomerase, EC 5.3.1.9
   beta-D-glucose 6-phosphate ⇌ D-Fructose 6-phosphate  (cytoplasm)
   Genes: WP_000957627.1 or AYS19_RS05950

10. Glucose-6-Phosphate Isomerase, EC 5.3.1.9
   D-Glucose 6-phosphate ⇌ D-Fructose 6-phosphate  (cytoplasm)
   Genes: 992042.3.1225_27.peg

11. Hexokinase (D-Glucose:ATP), EC 2.7.1.1, 2.7.1.2
   ATP + D-glucose → ADP + D-Glucose 6-phosphate + H+  (cytoplasm)
   Genes: WP_001126940.1 or AYS19_RS04670

12. alpha-D-Glucose 6-phosphate ketol-isomerase, EC 5.3.1.9
   D-Glucose 6-phosphate ⇌ beta-D-glucose 6-phosphate  (cytoplasm)
   Genes: AYS19_RS05950 or WP_000957627.1

13. Phosphoglucomutase, EC 5.4.2.2, 5.4.2.5, 5.4.2.8
   D-Glucose 1-phosphate ⇌ D-Glucose 6-phosphate  (cytoplasm)
   Genes: AYS19_RS06715

14. ATPD-glucose 6-phosphotransferase, EC 2.7.1.1
   ATP + beta D-glucose → ADP + beta-D-glucose 6-phosphate + H+  (cytoplasm)
   Genes: AYS19_RS04670 or WP_001126940.1

15. Phosphofructokinase, EC 2.7.1.11
   ATP + D-Tagatose 6-phosphate → ADP + H+ + D-Tagatose 1,6-biphosphate  (cytoplasm)
   Genes: WP_000150064.1

16. Phosphoglycerate Mutase, EC 5.4.2.1, 5.4.2.11, 5.4.2.12
   D-Glycerate 2-phosphate ⇌ 3-Phospho-D-glycerate  (cytoplasm)
   Genes: 992042.3.1134_34.peg

17. phosphoenolpyruvate synthase, EC 2.7.9.2
   ATP + H2O + Pyruvate → AMP + 2 H+ + Phosphoenolpyruvate + phosphate  (cytoplasm)
   Genes: WP_001269175.1 or AYS19_RS01015

18. pyruvate dehydrogenase (lipoamide), EC 1.2.4.1
   H+ + lipoamide + Pyruvate → S-Acetyldihydrolipoamide + CO2  (cytoplasm)

19. pyruvate dehydrogenase (dihydrolipoamide) reversible, EC 2.3.1.12
   S-Acetyldihydrolipoamide + CoA ⇌ Acetyl-CoA + dihydrolipoamide  (cytoplasm)

20. pyruvate dehydrogenase (dihydrolipoamide dehydrogenase), EC 1.8.1.4
   dihydrolipoamide + NAD+ → H+ + lipoamide + NADH  (cytoplasm)